Organism: Mus musculus
Category: Metabolic

Description:
A triglyceride (TG, triacylglycerol, TAG, or triacylglyceride) is an ester derived from glycerol and three fatty acids. Triglycerides are the main constituents of body fat in humans and other animals, as well as vegetable fat. They are also present in the blood to enable the bidirectional transference of adipose fat and blood glucose from the liver, and are a major component of human skin oils (Wikipedia). De novo biosynthesis of triglycerides is also known as the phosphatidic acid pathway, and it is mainly associated with the liver and adipose tissue. All membrane-localized enzymes are coloured dark green in the image. First, dihydroxyacetone phosphate (or glycerone phosphate) from glycolysis is used by the cytosolic enzyme glycerol-3-phosphate dehydrogenase [NAD(+)] to synthesize sn-glycerol 3-phosphate. Second, the mitochondrial outer membrane enzyme glycerol-3-phosphate acyltransferase esterifies an acyl-group to the sn-1 position of sn-glycerol 3-phosphate to form 1-acyl-sn-glycerol 3-phosphate (lysophosphatidic acid or LPA). The next three steps are localized to the endoplasmic reticulum membrane. The enzyme 1-acyl-sn-glycerol-3-phosphate acyltransferase converts LPA into phosphatidic acid (1,2-diacyl-sn-glycerol 3-phosphate) by esterifying an acyl-group to the sn-2 position of the glycerol backbone. Next, magnesium-dependent phosphatidate phosphatase catalyzes the conversion of phosphatidic acid into diacylglycerol. Last, the enzyme diacylglycerol O-acyltransferase synthesizes triacylglycerol from diacylglycerol and a fatty acyl-CoA.

Reactions and transport:
1. NADH + Dihydroxyacetone phosphate + Hydrogen Ion => NAD + Glycerol 3-phosphate; catalyst: Glycerol-3-phosphate dehydrogenase [NAD(+)], cytoplasmic (Gpd1)
2. Tetradecanoyl-CoA + Glycerol 3-phosphate => Coenzyme A + LPA(14:0/0:0); catalyst: Glycerol-3-phosphate acyltransferase 1, mitochondrial (Gpam)
3. Transport: LPA(14:0/0:0) [Mitochondrial Outer Membrane] => LPA(14:0/0:0) [Endoplasmic Reticulum Membrane]
4. alpha-Linolenoyl-CoA + LPA(14:0/0:0) => Coenzyme A + PA(14:0/18:3(9Z,12Z,15Z)); catalyst: 1-acyl-sn-glycerol-3-phosphate acyltransferase beta (Agpat2)
5. Water + PA(14:0/18:3(9Z,12Z,15Z)) => DG(14:0/18:3(9Z,12Z,15Z)/0:0) + Phosphate; catalyst: Phosphatidate phosphatase LPIN1 (Lpin1)
6. DG(14:0/18:3(9Z,12Z,15Z)/0:0) + Dihomo-gamma-Linolenoyl-CoA => Coenzyme A + TG(14:0/18:3(9Z,12Z,15Z)/20:3(8Z,11Z,14Z)); catalyst: Diacylglycerol O-acyltransferase 1 (Dgat1)

Linked pathways:
Glycolysis via Dihydroxyacetone phosphate

Proteins:
Diacylglycerol O-acyltransferase 1 (Dgat1, Q9Z2A7); Glycerol-3-phosphate acyltransferase 1, mitochondrial (Gpam, Q61586); Phosphatidate phosphatase LPIN1 (Lpin1, Q91ZP3); 1-acyl-sn-glycerol-3-phosphate acyltransferase beta (Agpat2, Q8K3K7); Glycerol-3-phosphate dehydrogenase [NAD(+)], cytoplasmic (Gpd1, P13707)

Metabolites:
Coenzyme A; DG(14:0/18:3(9Z,12Z,15Z)/0:0); Dihomo-gamma-Linolenoyl-CoA; Dihydroxyacetone phosphate; Glycerol 3-phosphate; Hydrogen Ion; LPA(14:0/0:0); NAD; NADH; PA(14:0/18:3(9Z,12Z,15Z)); Phosphate; TG(14:0/18:3(9Z,12Z,15Z)/20:3(8Z,11Z,14Z)); Tetradecanoyl-CoA; Water; alpha-Linolenoyl-CoA

Pathway: De Novo Triacylglycerol Biosynthesis TG(14:0/18:3(9Z,12Z,15Z)/20:3(8Z,11Z,14Z)) (SMP0064152, PW065162)